Microbial metabolism in diverse environments - Paludibacter propionicigenes
KEGG pathway ppn01120
Organism: Paludibacter propionicigenes (Prokaryotes > Bacteria > Bacteroidota > Paludibacter)
The steps and any description are KEGG's general ones. This genome's genes are matched to them by orthology.
Class: Pathway map

## Pentose phosphate pathway (Pentose phosphate cycle) (module M00004, complete in this genome)
Step 1: beta-D-Glucose 6-phosphate <=> D-Glucono-1,5-lactone 6-phosphate. beta-D-Glucose 6-phosphate + NADP+ <=> D-Glucono-1,5-lactone 6-phosphate + NADPH + H+ (R02736, EC 1.1.1.363, 1.1.1.49). Catalysed by glucose-6-phosphate 1-dehydrogenase: Palpr_2270. Alternatively: beta-D-Glucose 6-phosphate + NAD+ <=> D-Glucono-1,5-lactone 6-phosphate + NADH + H+ (R10907, EC 1.1.1.363). Catalysed by glucose-6-phosphate 1-dehydrogenase: Palpr_2270.
Step 2: D-Glucono-1,5-lactone 6-phosphate <=> 6-Phospho-D-gluconate. D-Glucono-1,5-lactone 6-phosphate + H2O <=> 6-Phospho-D-gluconate (R02035, EC 3.1.1.31). Catalysed by 6-phosphogluconolactonase: Palpr_2271; 6-phosphogluconolactonase: Palpr_1001.
Step 3: 6-Phospho-D-gluconate <=> D-Ribulose 5-phosphate. 6-Phospho-D-gluconate + NADP+ <=> D-Ribulose 5-phosphate + CO2 + NADPH + H+ (R01528, EC 1.1.1.44). Catalysed by 6-phosphogluconate dehydrogenase: Palpr_0566. Alternatively: 6-Phospho-D-gluconate + NAD+ <=> D-Ribulose 5-phosphate + CO2 + NADH + H+ (R10221, EC 1.1.1.343). Catalysed by 6-phosphogluconate dehydrogenase: Palpr_0566.
Step 4: D-Ribulose 5-phosphate <=> D-Xylulose 5-phosphate (R01529, EC 5.1.3.1). Catalysed by ribulose-phosphate 3-epimerase: Palpr_2747.
Step 5: From the product of step 3: D-Ribulose 5-phosphate <=> D-Ribose 5-phosphate. D-Ribose 5-phosphate <=> D-Ribulose 5-phosphate (R01056, EC 5.3.1.6). Catalysed by ribose 5-phosphate isomerase B: Palpr_2218.
Step 6: D-Ribose 5-phosphate + D-Xylulose 5-phosphate <=> Sedoheptulose 7-phosphate + D-Glyceraldehyde 3-phosphate. Sedoheptulose 7-phosphate + D-Glyceraldehyde 3-phosphate <=> D-Ribose 5-phosphate + D-Xylulose 5-phosphate (R01641, EC 2.2.1.1). Catalysed by transketolase: Palpr_0214.
Step 7: Sedoheptulose 7-phosphate + D-Glyceraldehyde 3-phosphate <=> D-Erythrose 4-phosphate + D-Fructose 6-phosphate (R08575, EC 2.2.1.2). Catalysed by transaldolase: Palpr_2309.
Step 8: D-Erythrose 4-phosphate + D-Xylulose 5-phosphate <=> D-Fructose 6-phosphate + D-Glyceraldehyde 3-phosphate. D-Fructose 6-phosphate + D-Glyceraldehyde 3-phosphate <=> D-Erythrose 4-phosphate + D-Xylulose 5-phosphate (R01067, EC 2.2.1.1). Catalysed by transketolase: Palpr_0214.
Step 9: D-Fructose 6-phosphate <=> alpha-D-Glucose 6-phosphate. alpha-D-Glucose 6-phosphate <=> D-Fructose 6-phosphate (R13199, EC 5.3.1.9). Catalysed by glucose-6-phosphate isomerase: Palpr_3045.
Step 10: alpha-D-Glucose 6-phosphate <=> beta-D-Glucose 6-phosphate (R02739, EC 5.3.1.9). Catalysed by glucose-6-phosphate isomerase: Palpr_3045.

## Phosphate acetyltransferase-acetate kinase pathway, acetyl-CoA => acetate (module M00579, complete in this genome)
Step 1: Acetyl-CoA <=> Acetyl phosphate. Acetyl-CoA + Orthophosphate <=> CoA + Acetyl phosphate (R00230, EC 2.3.1.8). Catalysed by phosphate acetyltransferase: Palpr_2066.
Step 2: Acetyl phosphate <=> Acetate. ATP + Acetate <=> ADP + Acetyl phosphate (R00315, EC 2.7.2.1). Catalysed by acetate kinase: Palpr_2063, Palpr_2064.

## CAM (Crassulacean acid metabolism), light (module M00169, complete in this genome)
Step 1: (S)-Malate <=> Pyruvate + CO2. (S)-Malate + NADP+ <=> Pyruvate + CO2 + NADPH + H+ (R00216, EC 1.1.1.40). Catalysed by malate dehydrogenase (oxaloacetate-decarboxylating)(NADP+): Palpr_0613.
Step 2: Pyruvate <=> Phosphoenolpyruvate. ATP + Pyruvate + Orthophosphate <=> AMP + Phosphoenolpyruvate + Diphosphate (R00206, EC 2.7.9.1). Catalysed by pyruvate, orthophosphate dikinase: Palpr_0100.

## Reductive citrate cycle (Arnon-Buchanan cycle) (module M00173, partly present)
Step 1: Acetyl-CoA <=> Pyruvate. 2 Reduced ferredoxin + Acetyl-CoA + CO2 + 2 H+ <=> 2 Oxidized ferredoxin + Pyruvate + CoA (R01196, EC 1.2.7.1, 1.2.7.11). Catalysed by 2-oxoglutarate/2-oxoacid ferredoxin oxidoreductase subunit alpha: Palpr_0520, Palpr_1927; 2-oxoglutarate/2-oxoacid ferredoxin oxidoreductase subunit beta: Palpr_0519, Palpr_1928; pyruvate-ferredoxin/flavodoxin oxidoreductase: Palpr_0370. Alternatively: Pyruvate + CoA + Oxidized flavodoxin <=> Acetyl-CoA + CO2 + Reduced flavodoxin (R10866, EC 1.2.8.1). Catalysed by pyruvate-ferredoxin/flavodoxin oxidoreductase: Palpr_0370.
Step 2: Pyruvate <=> Phosphoenolpyruvate. Reaction R00206 (Palpr_0100), as in step 2 of module M00169.
Step 3: Phosphoenolpyruvate <=> Oxaloacetate. Reaction R00345. No gene is listed for this step.
Alternative to steps 2-3: Pyruvate <=> Oxaloacetate. ATP + Pyruvate + HCO3- <=> ADP + Orthophosphate + Oxaloacetate (R00344, EC 6.4.1.1). Catalysed by pyruvate carboxylase subunit B: Palpr_0912.
Step 4: Oxaloacetate <=> (S)-Malate. (S)-Malate + NAD+ <=> Oxaloacetate + NADH + H+ (R00342, EC 1.1.1.37). Catalysed by malate dehydrogenase: Palpr_2611.
Step 5: (S)-Malate <=> Fumarate. (S)-Malate <=> Fumarate + H2O (R01082, EC 4.2.1.2). Catalysed by fumarate hydratase, class I: Palpr_1879.
Step 6: Fumarate <=> Succinate. Quinone + Succinate <=> Hydroquinone + Fumarate (R02164, EC 1.3.5.1). Catalysed by succinate dehydrogenase flavoprotein subunit: Palpr_2981; succinate dehydrogenase iron-sulfur subunit: Palpr_2983; succinate dehydrogenase cytochrome b subunit: Palpr_2980.
Step 7: Succinate <=> Succinyl-CoA. ATP + Succinate + CoA <=> ADP + Orthophosphate + Succinyl-CoA (R00405, EC 6.2.1.5). Catalysed by succinyl-CoA synthetase alpha subunit: Palpr_1415; succinyl-CoA synthetase beta subunit: Palpr_1414.
Step 8: Succinyl-CoA <=> 2-Oxoglutarate. 2 Reduced ferredoxin + Succinyl-CoA + CO2 + 2 H+ <=> 2 Oxidized ferredoxin + 2-Oxoglutarate + CoA (R01197, EC 1.2.7.11, 1.2.7.3). Catalysed by 2-oxoglutarate/2-oxoacid ferredoxin oxidoreductase subunit alpha: Palpr_0520, Palpr_1927; 2-oxoglutarate/2-oxoacid ferredoxin oxidoreductase subunit beta: Palpr_0519, Palpr_1928; 2-oxoglutarate ferredoxin oxidoreductase subunit delta: Palpr_0521; 2-oxoglutarate ferredoxin oxidoreductase subunit gamma: Palpr_0518.
Step 9: 2-Oxoglutarate <=> Isocitrate. Isocitrate + NADP+ <=> 2-Oxoglutarate + CO2 + NADPH + H+ (R00267, EC 1.1.1.42). Catalysed by isocitrate dehydrogenase: Palpr_1044.
Step 10: Isocitrate <=> cis-Aconitate. Isocitrate <=> cis-Aconitate + H2O (R01900, EC 4.2.1.3). Catalysed by aconitate hydratase: Palpr_1041.
Step 11: cis-Aconitate <=> Citrate. Citrate <=> cis-Aconitate + H2O (R01325, EC 4.2.1.3). Catalysed by aconitate hydratase: Palpr_1041.
Step 12: Citrate <=> (3S)-Citryl-CoA. Reaction R01322. No gene is listed for this step.
Step 13: (3S)-Citryl-CoA <=> Oxaloacetate + Acetyl-CoA. Reaction R00354. No gene is listed for this step.

## Reductive pentose phosphate cycle (Calvin cycle) (module M00165, partly present)
Step 1: CO2 + D-Ribulose 1,5-bisphosphate <=> 3-Phospho-D-glycerate. Reaction R00024. No gene is listed for this step.
Step 2: 3-Phospho-D-glycerate <=> 3-Phospho-D-glyceroyl phosphate. ATP + 3-Phospho-D-glycerate <=> ADP + 3-Phospho-D-glyceroyl phosphate (R01512, EC 2.7.2.3). Catalysed by phosphoglycerate kinase: Palpr_2610.
Step 3: 3-Phospho-D-glyceroyl phosphate <=> D-Glyceraldehyde 3-phosphate. D-Glyceraldehyde 3-phosphate + Orthophosphate + NAD+ <=> 3-Phospho-D-glyceroyl phosphate + NADH + H+ (R01061, EC 1.2.1.12). Catalysed by glyceraldehyde 3-phosphate dehydrogenase (phosphorylating): Palpr_1378.
Step 4: D-Glyceraldehyde 3-phosphate <=> Glycerone phosphate (R01015, EC 5.3.1.1). Catalysed by triosephosphate isomerase (TIM): Palpr_1264.
Step 5: D-Glyceraldehyde 3-phosphate + Glycerone phosphate <=> D-Fructose 1,6-bisphosphate. D-Fructose 1,6-bisphosphate <=> Glycerone phosphate + D-Glyceraldehyde 3-phosphate (R01068, EC 4.1.2.13). Catalysed by fructose-bisphosphate aldolase, class II: Palpr_1919, Palpr_1922.
Step 6: D-Fructose 1,6-bisphosphate <=> D-Fructose 6-phosphate. Reaction R00762. No gene is listed for this step.
Step 7: D-Fructose 6-phosphate + D-Glyceraldehyde 3-phosphate <=> D-Erythrose 4-phosphate + D-Xylulose 5-phosphate. Reaction R01067 (Palpr_0214), as in step 8 of module M00004.
Step 8: D-Erythrose 4-phosphate + Glycerone phosphate <=> Sedoheptulose 1,7-bisphosphate. Sedoheptulose 1,7-bisphosphate <=> Glycerone phosphate + D-Erythrose 4-phosphate (R01829, EC 4.1.2.13). Catalysed by fructose-bisphosphate aldolase, class II: Palpr_1919, Palpr_1922.
Step 9: From the product of step 7: D-Erythrose 4-phosphate + D-Fructose 6-phosphate <=> Sedoheptulose 7-phosphate + D-Glyceraldehyde 3-phosphate. Reaction R08575 (Palpr_2309), as in step 7 of module M00004.
Step 10: From the product of step 8: Sedoheptulose 1,7-bisphosphate <=> Sedoheptulose 7-phosphate. Reaction R01845. No gene is listed for this step.
Step 11: Sedoheptulose 7-phosphate + D-Glyceraldehyde 3-phosphate <=> D-Ribose 5-phosphate + D-Xylulose 5-phosphate. Reaction R01641 (Palpr_0214), as in step 6 of module M00004.
Step 12: D-Ribose 5-phosphate <=> D-Ribulose 5-phosphate. Reaction R01056 (Palpr_2218), as in step 5 of module M00004.
Step 13: From the product of step 11: D-Xylulose 5-phosphate <=> D-Ribulose 5-phosphate. Reaction R01529 (Palpr_2747), as in step 4 of module M00004.
Step 14: D-Ribulose 5-phosphate <=> D-Ribulose 1,5-bisphosphate. Reaction R01523. No gene is listed for this step.

## Assimilatory sulfate reduction, sulfate => H2S (module M00176, partly present)
Step 1: Sulfate <=> Adenylyl sulfate. ATP + Sulfate <=> Diphosphate + Adenylyl sulfate (R00529, EC 2.7.7.4). Catalysed by sulfate adenylyltransferase subunit 1: Palpr_2547; sulfate adenylyltransferase subunit 2: Palpr_2546.
Step 2: Adenylyl sulfate <=> 3'-Phosphoadenylyl sulfate. Reaction R00509. No gene is listed for this step.
Step 3: 3'-Phosphoadenylyl sulfate <=> Sulfite. Thioredoxin + 3'-Phosphoadenylyl sulfate <=> Thioredoxin disulfide + Sulfite + Adenosine 3',5'-bisphosphate (R02021, EC 1.8.4.8). Catalysed by phosphoadenosine phosphosulfate reductase: Palpr_2548.
Step 4: Sulfite <=> Hydrogen sulfide. Hydrogen sulfide + 3 NADP+ + 3 H2O <=> Sulfite + 3 NADPH + 3 H+ (R00858, EC 1.8.1.2). Catalysed by sulfite reductase (NADPH) flavoprotein alpha-component: Palpr_2549; sulfite reductase (NADPH) hemoprotein beta-component: Palpr_2550. Alternatively: Hydrogen sulfide + 6 Oxidized ferredoxin + 3 H2O <=> Sulfite + 6 Reduced ferredoxin + 6 H+ (R00859, EC 1.8.7.1). Catalysed by sulfite reductase (ferredoxin): Palpr_1617.

## Semi-phosphorylative Entner-Doudoroff pathway, gluconate => glycerate-3P (module M00308, partly present)
Step 1: D-Gluconic acid <=> 2-Dehydro-3-deoxy-D-gluconate. Reaction R01538. No gene is listed for this step.
Step 2: 2-Dehydro-3-deoxy-D-gluconate <=> 2-Dehydro-3-deoxy-6-phospho-D-gluconate. ATP + 2-Dehydro-3-deoxy-D-gluconate <=> ADP + 2-Dehydro-3-deoxy-6-phospho-D-gluconate (R01541, EC 2.7.1.45). Catalysed by 2-dehydro-3-deoxygluconokinase: Palpr_0558.
Step 3: 2-Dehydro-3-deoxy-6-phospho-D-gluconate <=> D-Glyceraldehyde 3-phosphate + Pyruvate (R05605, EC 4.1.2.14). Catalysed by 2-dehydro-3-deoxyphosphogluconate aldolase / (4S)-4-hydroxy-2-oxoglutarate aldolase: Palpr_0557.
Step 4: D-Glyceraldehyde 3-phosphate <=> 3-Phospho-D-glyceroyl phosphate. Reaction R01061 (Palpr_1378), as in step 3 of module M00165.
Step 5: 3-Phospho-D-glyceroyl phosphate <=> 3-Phospho-D-glycerate. Reaction R01512 (Palpr_2610), as in step 2 of module M00165.

## Further reactions
Propenoyl-CoA <=> Propanoyl-CoA. Propanoyl-CoA + NADP+ <=> Propenoyl-CoA + NADPH + H+ (R00919, EC 1.3.1.-). Catalysed by acrylyl-CoA reductase (NADPH): Palpr_0803.
(S)-Methylmalonyl-CoA <=> (R)-Methylmalonyl-CoA. (R)-Methylmalonyl-CoA <=> (S)-Methylmalonyl-CoA (R02765, EC 5.1.99.1). Catalysed by methylmalonyl-CoA/ethylmalonyl-CoA epimerase: Palpr_0393.
(R)-Methylmalonyl-CoA <=> Succinyl-CoA (R00833, EC 5.4.99.2). Catalysed by methylmalonyl-CoA mutase: Palpr_1030, Palpr_1031.
4-Hydroxy-2-oxopentanoate <=> Pyruvate + Acetaldehyde. Acetaldehyde + Pyruvate <=> 4-Hydroxy-2-oxopentanoate (R00750, EC 4.1.3.39). Catalysed by 4-hydroxy 2-oxovalerate aldolase: Palpr_1681.
(2S)-Ethylmalonyl-CoA <=> (2R)-Ethylmalonyl-CoA (R09979, EC 5.1.99.1). Catalysed by methylmalonyl-CoA/ethylmalonyl-CoA epimerase: Palpr_0393.
Oxaloacetate + Acetyl-CoA <=> Citrate. Citrate + CoA <=> Acetyl-CoA + H2O + Oxaloacetate (R00351, EC 2.3.3.1). Catalysed by citrate synthase: Palpr_1042.
Isocitrate <=> Oxalosuccinate. Isocitrate + NADP+ <=> Oxalosuccinate + NADPH + H+ (R01899, EC 1.1.1.42). Catalysed by isocitrate dehydrogenase: Palpr_1044.
Oxalosuccinate <=> 2-Oxoglutarate. Oxalosuccinate <=> 2-Oxoglutarate + CO2 (R00268, EC 1.1.1.42). Catalysed by isocitrate dehydrogenase: Palpr_1044.
2-Oxoglutarate <=> L-Glutamate. L-Glutamate + NADP+ + H2O <=> 2-Oxoglutarate + Ammonia + NADPH + H+ (R00248, EC 1.4.1.13, 1.4.1.4). Catalysed by glutamate dehydrogenase (NADP+): Palpr_0190; glutamate synthase (NADPH) large chain: Palpr_1105; glutamate synthase (NADPH) small chain: Palpr_1106, Palpr_2813.
Glycine <=> L-Serine. 5,10-Methylenetetrahydrofolate + Glycine + H2O <=> Tetrahydrofolate + L-Serine (R00945, EC 2.1.2.1). Catalysed by glycine hydroxymethyltransferase: Palpr_0486.
2-Phospho-D-glycerate <=> Phosphoenolpyruvate. 2-Phospho-D-glycerate <=> Phosphoenolpyruvate + H2O (R00658, EC 4.2.1.11). Catalysed by enolase 1/2/3: Palpr_1047.
Phenylacetic acid <=> Phenylacetyl-CoA. ATP + Phenylacetic acid + CoA <=> AMP + Diphosphate + Phenylacetyl-CoA (R02539, EC 6.2.1.30). Catalysed by phenylacetate-CoA ligase: Palpr_1405.
(3S)-3-Hydroxyadipyl-CoA <=> 3-Oxoadipyl-CoA. (3S)-3-Hydroxyadipyl-CoA + NAD+ <=> 3-Oxoadipyl-CoA + NADH + H+ (R06941, EC 1.1.1.157). Catalysed by 3-hydroxybutyryl-CoA dehydrogenase: Palpr_2065.
Acetate <=> Acetyl-CoA. ATP + Acetate + CoA <=> AMP + Diphosphate + Acetyl-CoA (R00235, EC 6.2.1.1). Catalysed by acetyl-CoA synthetase: Palpr_2011.
10-Formyltetrahydrofolate <=> 5,10-Methenyltetrahydrofolate. 5,10-Methenyltetrahydrofolate + H2O <=> 10-Formyltetrahydrofolate + H+ (R01655, EC 3.5.4.9). Catalysed by methylenetetrahydrofolate dehydrogenase (NADP+) / methenyltetrahydrofolate cyclohydrolase: 5 (Palpr_1228).
5,10-Methenyltetrahydrofolate <=> 5,10-Methylenetetrahydrofolate. 5,10-Methylenetetrahydrofolate + NADP+ <=> 5,10-Methenyltetrahydrofolate + NADPH (R01220, EC 1.5.1.5). Catalysed by methylenetetrahydrofolate dehydrogenase (NADP+) / methenyltetrahydrofolate cyclohydrolase: 5.
5,10-Methylenetetrahydrofolate <=> 5-Methyltetrahydrofolate. 5-Methyltetrahydrofolate + NAD+ <=> 5,10-Methylenetetrahydrofolate + NADH + H+ (R07168, EC 1.5.1.54). Catalysed by methylenetetrahydrofolate reductase (NADH): Palpr_1668.
(2R)-3-Sulfolactate <=> 3-Sulfopyruvate. (2R)-3-Sulfolactate + NAD+ <=> 3-Sulfopyruvate + NADH + H+ (R07136, EC 1.1.1.37). Catalysed by malate dehydrogenase: Palpr_2611.
L-Aspartate <=> 4-Phospho-L-aspartate. ATP + L-Aspartate <=> ADP + 4-Phospho-L-aspartate (R00480, EC 2.7.2.4). Catalysed by aspartate kinase: Palpr_0234, Palpr_2973; bifunctional aspartokinase / homoserine dehydrogenase 1: aspartate kinase (Palpr_0165).
4-Phospho-L-aspartate <=> L-Aspartate 4-semialdehyde. L-Aspartate 4-semialdehyde + Orthophosphate + NADP+ <=> 4-Phospho-L-aspartate + NADPH + H+ (R02291, EC 1.2.1.11). Catalysed by aspartate-semialdehyde dehydrogenase: Palpr_2098.
L-Ribulose 5-phosphate <=> D-Xylulose 5-phosphate (R05850, EC 5.1.3.4). Catalysed by L-ribulose-5-phosphate 4-epimerase: Palpr_2781.
D-Galacturonate <=> D-Tagaturonate (R01983, EC 5.3.1.12). Catalysed by glucuronate isomerase: Palpr_0559.
D-Fructose 6-phosphate <=> D-Fructose 1,6-bisphosphate. ATP + D-Fructose 6-phosphate <=> ADP + D-Fructose 1,6-bisphosphate (R00756, EC 2.7.1.11). Catalysed by 6-phosphofructokinase 1: Palpr_2798.
Oxaloacetate <=> Phosphoenolpyruvate. ATP + Oxaloacetate <=> ADP + Phosphoenolpyruvate + CO2 (R00341, EC 4.1.1.49). Catalysed by phosphoenolpyruvate carboxykinase (ATP): Palpr_2112.
Acetylene <=> Ethylene. Acetylene + Reduced ferredoxin + 2 H+ + ATP + H2O <=> Ethylene + Oxidized ferredoxin + ADP + Orthophosphate (R05496, EC 1.18.6.1). Catalysed by nitrogenase delta subunit: Palpr_1362; nitrogenase molybdenum-iron protein alpha chain: Palpr_1363, Palpr_1426; nitrogenase iron protein NifH: Palpr_1366, Palpr_1423; nitrogenase molybdenum-iron protein beta chain: Palpr_1361, Palpr_1427.
Pyruvate <=> Phosphoenolpyruvate. ATP + Pyruvate <=> ADP + Phosphoenolpyruvate (R00200, EC 2.7.1.40). Catalysed by pyruvate kinase: Palpr_2245.
Pyruvate <=> Acetyl-CoA. Pyruvate + CoA + NAD+ <=> Acetyl-CoA + CO2 + NADH + H+ (R00209, EC 1.2.1.104). Catalysed by dihydrolipoyl dehydrogenase: Palpr_2286.
(S)-3-Hydroxybutanoyl-CoA <=> Acetoacetyl-CoA. (S)-3-Hydroxybutanoyl-CoA + NADP+ <=> Acetoacetyl-CoA + NADPH + H+ (R01976, EC 1.1.1.157). Catalysed by 3-hydroxybutyryl-CoA dehydrogenase: Palpr_2065.
L-Glutamate <=> L-Glutamine. 2 L-Glutamate + NADP+ <=> L-Glutamine + 2-Oxoglutarate + NADPH + H+ (R00114, EC 1.4.1.13). Catalysed by glutamate synthase (NADPH) large chain: Palpr_1105; glutamate synthase (NADPH) small chain: Palpr_1106, Palpr_2813.
2-Oxoglutarate <=> Succinyl-CoA. 2-Oxoglutarate + CoA + NAD+ <=> Succinyl-CoA + CO2 + NADH + H+ (R08549, EC 1.2.1.105). Catalysed by dihydrolipoyl dehydrogenase: Palpr_2286.
L-Glutamate <=> L-Glutamyl-tRNA(Glu). tRNA(Glu) + L-Glutamate + ATP <=> L-Glutamyl-tRNA(Glu) + Diphosphate + AMP (R05578, EC 6.1.1.17). Catalysed by glutamyl-tRNA synthetase: Palpr_1326.
L-Glutamyl-tRNA(Glu) <=> (S)-4-Amino-5-oxopentanoate. L-Glutamyl-tRNA(Glu) + NADPH + H+ <=> (S)-4-Amino-5-oxopentanoate + tRNA(Glu) + NADP+ (R04109, EC 1.2.1.70). Catalysed by glutamyl-tRNA reductase: Palpr_2585.
(S)-4-Amino-5-oxopentanoate <=> 5-Aminolevulinate. 5-Aminolevulinate <=> (S)-4-Amino-5-oxopentanoate (R02272, EC 5.4.3.8). Catalysed by glutamate-1-semialdehyde 2,1-aminomutase: Palpr_2581.
5-Aminolevulinate <=> Porphobilinogen. 2 5-Aminolevulinate <=> Porphobilinogen + 2 H2O (R00036, EC 4.2.1.24). Catalysed by porphobilinogen synthase: Palpr_2582.
Porphobilinogen <=> Hydroxymethylbilane. 4 Porphobilinogen + H2O <=> Hydroxymethylbilane + 4 Ammonia (R00084, EC 2.5.1.61). Catalysed by hydroxymethylbilane synthase: Palpr_2584.
Hydroxymethylbilane <=> Uroporphyrinogen III. Hydroxymethylbilane <=> Uroporphyrinogen III + H2O (R03165, EC 4.2.1.75). Catalysed by uroporphyrinogen-III synthase: Palpr_2184, Palpr_2583.
Uroporphyrinogen III <=> Precorrin 2. 2 S-Adenosyl-L-methionine + Uroporphyrinogen III <=> 2 S-Adenosyl-L-homocysteine + Precorrin 2 (R03194, EC 2.1.1.107). Catalysed by uroporphyrin-III C-methyltransferase: Palpr_2576.
3-Phospho-D-glycerate <=> 3-Phosphonooxypyruvate. 3-Phospho-D-glycerate + NAD+ <=> 3-Phosphonooxypyruvate + NADH + H+ (R01513, EC 1.1.1.95). Catalysed by D-3-phosphoglycerate dehydrogenase / 2-oxoglutarate reductase: Palpr_1740.
Glycerone phosphate <=> Methylglyoxal. Glycerone phosphate <=> Methylglyoxal + Orthophosphate (R01016, EC 4.2.3.3). Catalysed by methylglyoxal synthase: Palpr_0847.
D-Fructose 6-phosphate <=> D-Fructose 1,6-bisphosphate. Diphosphate + D-Fructose 6-phosphate <=> Orthophosphate + D-Fructose 1,6-bisphosphate (R00764, EC 2.7.1.90). Catalysed by diphosphate-dependent phosphofructokinase: Palpr_0153.
D-Ribose 5-phosphate <=> 5-Phospho-alpha-D-ribose 1-diphosphate. ATP + D-Ribose 5-phosphate <=> AMP + 5-Phospho-alpha-D-ribose 1-diphosphate (R01049, EC 2.7.6.1). Catalysed by ribose-phosphate pyrophosphokinase: Palpr_0896.
Glutaconyl-1-CoA <=> Crotonoyl-CoA. Glutaconyl-1-CoA <=> Crotonoyl-CoA + CO2 (R03028, EC 1.3.8.6, 7.2.4.5). Catalysed by carboxybiotin decarboxylase: Palpr_1268; glutaconyl-CoA/methylmalonyl-CoA decarboxylase subunit gamma: Palpr_0390; glutaconyl-CoA/methylmalonyl-CoA decarboxylase subunit delta: Palpr_0391.
L-Serine <=> O-Acetyl-L-serine. L-Serine + Acetyl-CoA <=> O-Acetyl-L-serine + CoA (R00586, EC 2.3.1.30). Catalysed by serine O-acetyltransferase: Palpr_1595, Palpr_2320, Palpr_2398.
Hydrogen sulfide + O-Acetyl-L-serine <=> Acetate + L-Cysteine. O-Acetyl-L-serine + Hydrogen sulfide <=> L-Cysteine + Acetate (R00897, EC 2.5.1.47). Catalysed by cysteine synthase: Palpr_1589, Palpr_1608, Palpr_2587.
L-Serine <=> 5,10-Methylenetetrahydromethanopterin. L-Serine + 5,6,7,8-Tetrahydromethanopterin <=> 5,10-Methylenetetrahydromethanopterin + Glycine + H2O (R09099, EC 2.1.2.1). Catalysed by glycine hydroxymethyltransferase: Palpr_0486.
2-Phospho-D-glycerate <=> 3-Phospho-D-glycerate (R01518, EC 5.4.2.12). Catalysed by 2,3-bisphosphoglycerate-independent phosphoglycerate mutase: Palpr_1746; 2,3-bisphosphoglycerate-independent phosphoglycerate mutase: Palpr_2750.
alpha-D-Glucose 6-phosphate <=> beta-D-Fructose 6-phosphate (R02740, EC 5.3.1.9). Catalysed by glucose-6-phosphate isomerase: Palpr_3045.
L-Aspartate 4-semialdehyde <=> (2S,4S)-4-Hydroxy-2,3,4,5-tetrahydrodipicolinate. L-Aspartate 4-semialdehyde + Pyruvate <=> (2S,4S)-4-Hydroxy-2,3,4,5-tetrahydrodipicolinate + H2O (R10147, EC 4.3.3.7). Catalysed by 4-hydroxy-tetrahydrodipicolinate synthase: Palpr_1060.
Ammonia <=> L-Glutamine. ATP + L-Glutamate + Ammonia <=> ADP + Orthophosphate + L-Glutamine (R00253, EC 6.3.1.2). Catalysed by glutamine synthetase: Palpr_1104.
3'-Phosphoadenylyl sulfate <=> Adenylyl sulfate. 3'-Phosphoadenylyl sulfate + H2O <=> Adenylyl sulfate + Orthophosphate (R00508, EC 3.1.3.7). Catalysed by bifunctional oligoribonuclease and PAP phosphatase NrnA: Palpr_2749.
Nitrogen <=> Ammonia. 16 ATP + Nitrogen + 8 Reduced ferredoxin + 8 H+ + 16 H2O <=> 16 Orthophosphate + 16 ADP + 8 Oxidized ferredoxin + 2 Ammonia + Hydrogen (R05185, EC 1.18.6.1). Catalysed by nitrogenase delta subunit: Palpr_1362; nitrogenase molybdenum-iron protein alpha chain: Palpr_1363, Palpr_1426; nitrogenase iron protein NifH: Palpr_1366, Palpr_1423; nitrogenase molybdenum-iron protein beta chain: Palpr_1361, Palpr_1427.
Thiosulfate <=> Sulfite. Thiosulfate + Cyanide ion <=> Sulfite + Thiocyanate (R01931, EC 2.8.1.1). Catalysed by thiosulfate sulfurtransferase: Palpr_2540, Palpr_2541.
UDP-glucose <=> UDP-glucuronate. UDP-glucose + H2O + 2 NAD+ <=> UDP-glucuronate + 2 NADH + 2 H+ (R00286, EC 1.1.1.22). Catalysed by UDPglucose 6-dehydrogenase: Palpr_0247, Palpr_0973.
O-Phospho-L-serine <=> L-Serine. O-Phospho-L-serine + H2O <=> L-Serine + Orthophosphate (R00582, EC 3.1.3.3). Catalysed by phosphoserine phosphatase: Palpr_1201.
Ethanol <=> Acetaldehyde. Ethanol + NADP+ <=> Acetaldehyde + NADPH + H+ (R00746, EC 1.1.1.2). Catalysed by alcohol dehydrogenase (NADP+): Palpr_2282, Palpr_2608.
D-Fructose 1-phosphate <=> Glycerone phosphate. D-Fructose 1-phosphate <=> Glycerone phosphate + D-Glyceraldehyde (R02568, EC 4.1.2.13). Catalysed by fructose-bisphosphate aldolase, class II: Palpr_1919, Palpr_1922.
D-Glucose 1-phosphate <=> alpha-D-Glucose. D-Glucose 1-phosphate + H2O <=> alpha-D-Glucose + Orthophosphate (R00947, EC 3.1.3.10). Catalysed by glucose-1-phosphatase: Palpr_2757.
alpha-D-Glucose <=> beta-D-Glucose (R01602, EC 5.1.3.3). Catalysed by aldose 1-epimerase: Palpr_0750, Palpr_0920, Palpr_2138, Palpr_2776.
beta-D-Glucose <=> beta-D-Glucose 6-phosphate. ATP + beta-D-Glucose <=> ADP + beta-D-Glucose 6-phosphate (R01600, EC 2.7.1.2). Catalysed by glucokinase: Palpr_0175.
alpha-D-Glucose <=> alpha-D-Glucose 6-phosphate. ATP + alpha-D-Glucose <=> ADP + alpha-D-Glucose 6-phosphate (R01786, EC 2.7.1.2). Catalysed by glucokinase: Palpr_0175.
D-Glucose 1-phosphate <=> alpha-D-Glucose 6-phosphate (R00959, EC 5.4.2.2). Catalysed by phosphoglucomutase: Palpr_0854.
D-Glucuronate <=> D-Fructuronate (R01482, EC 5.3.1.12). Catalysed by glucuronate isomerase: Palpr_0559.
Pyridoxamine <=> Pyridoxal. Pyridoxamine + H2O + Oxygen <=> Pyridoxal + Ammonia + Hydrogen peroxide (R01710, EC 1.4.3.5). Catalysed by pyridoxamine 5'-phosphate oxidase: Palpr_0098.
Pyridoxine <=> Pyridoxal. Pyridoxine + Oxygen <=> Pyridoxal + Hydrogen peroxide (R01711, EC 1.4.3.5). Catalysed by pyridoxamine 5'-phosphate oxidase: Palpr_0098.
O-Phospho-L-homoserine <=> L-Threonine. O-Phospho-L-homoserine + H2O <=> L-Threonine + Orthophosphate (R01466, EC 4.2.3.1). Catalysed by threonine synthase: Palpr_2751.
L-Threonine <=> Glycine. L-Threonine <=> Glycine + Acetaldehyde (R00751, EC 4.1.2.48). Catalysed by threonine aldolase: Palpr_0590.
L-Homoserine <=> L-Aspartate 4-semialdehyde. L-Homoserine + NAD+ <=> L-Aspartate 4-semialdehyde + NADH + H+ (R01773, EC 1.1.1.3). Catalysed by bifunctional aspartokinase / homoserine dehydrogenase 1: aspartate kinase.
L-Homoserine <=> L-Aspartate 4-semialdehyde. L-Homoserine + NADP+ <=> L-Aspartate 4-semialdehyde + NADPH + H+ (R01775, EC 1.1.1.3). Catalysed by bifunctional aspartokinase / homoserine dehydrogenase 1: aspartate kinase.
L-Homoserine <=> O-Succinyl-L-homoserine. Succinyl-CoA + L-Homoserine <=> CoA + O-Succinyl-L-homoserine (R01777, EC 2.3.1.46). Catalysed by homoserine O-succinyltransferase/O-acetyltransferase: Palpr_0193.
6-Hydroxyhexanoic acid <=> Adipate semialdehyde. 6-Hydroxyhexanoic acid + NADP+ <=> Adipate semialdehyde + NADPH + H+ (R05231, EC 1.1.1.2). Catalysed by alcohol dehydrogenase (NADP+): Palpr_2282, Palpr_2608.
LL-2,6-Diaminoheptanedioate <=> meso-2,6-Diaminoheptanedioate (R02735, EC 5.1.1.7). Catalysed by diaminopimelate epimerase: Palpr_1094.
meso-2,6-Diaminoheptanedioate <=> L-Lysine. meso-2,6-Diaminoheptanedioate <=> L-Lysine + CO2 (R00451, EC 4.1.1.20). Catalysed by diaminopimelate decarboxylase: Palpr_2974.
D-Allose 6-phosphate <=> D-Allulose 6-phosphate (R09030, EC 5.3.1.6). Catalysed by ribose 5-phosphate isomerase B: Palpr_2218.
2-Aminoethylphosphonate <=> Phosphonoacetaldehyde. 2-Aminoethylphosphonate + Pyruvate <=> Phosphonoacetaldehyde + L-Alanine (R04152, EC 2.6.1.37). Catalysed by 2-aminoethylphosphonate-pyruvate transaminase: Palpr_0229.
O-Phospho-L-serine <=> 3-Phosphonooxypyruvate. O-Phospho-L-serine + 2-Oxoglutarate <=> 3-Phosphonooxypyruvate + L-Glutamate (R04173, EC 2.6.1.52). Catalysed by phosphoserine aminotransferase: Palpr_1741.
2,3,4,5-Tetrahydrodipicolinate <=> (2S,4S)-4-Hydroxy-2,3,4,5-tetrahydrodipicolinate. 2,3,4,5-Tetrahydrodipicolinate + NAD+ + H2O <=> (2S,4S)-4-Hydroxy-2,3,4,5-tetrahydrodipicolinate + NADH + H+ (R04198, EC 1.17.1.8). Catalysed by 4-hydroxy-tetrahydrodipicolinate reductase: Palpr_0778, Palpr_1514.
2,3,4,5-Tetrahydrodipicolinate <=> (2S,4S)-4-Hydroxy-2,3,4,5-tetrahydrodipicolinate. 2,3,4,5-Tetrahydrodipicolinate + NADP+ + H2O <=> (2S,4S)-4-Hydroxy-2,3,4,5-tetrahydrodipicolinate + NADPH + H+ (R04199, EC 1.17.1.8). Catalysed by 4-hydroxy-tetrahydrodipicolinate reductase: Palpr_0778, Palpr_1514.
N-Succinyl-LL-2,6-diaminoheptanedioate <=> N-Succinyl-2-L-amino-6-oxoheptanedioate. N-Succinyl-LL-2,6-diaminoheptanedioate + 2-Oxoglutarate <=> N-Succinyl-2-L-amino-6-oxoheptanedioate + L-Glutamate (R04475, EC 2.6.1.17). Catalysed by acetylornithine/N-succinyldiaminopimelate aminotransferase: Palpr_2180.
D-Mannonate <=> 2-Dehydro-3-deoxy-D-gluconate. D-Mannonate <=> 2-Dehydro-3-deoxy-D-gluconate + H2O (R05606, EC 4.2.1.8). Catalysed by mannonate dehydratase: Palpr_0443, Palpr_0564.
Trinitrotoluene <=> 4-Hydroxylamino-2,6-dinitrotoluene. Trinitrotoluene + 2 NADPH + 2 H+ <=> 4-Hydroxylamino-2,6-dinitrotoluene + 2 NADP+ + H2O (R08014, EC 1.-.-.-). Catalysed by N-ethylmaleimide reductase: Palpr_2652.
Trinitrotoluene <=> 4-Hydroxylamino-2,6-dinitrotoluene. Trinitrotoluene + 2 NADH + 2 H+ <=> 4-Hydroxylamino-2,6-dinitrotoluene + 2 NAD+ + H2O (R08017, EC 1.-.-.-). Catalysed by N-ethylmaleimide reductase: Palpr_2652.
Trinitrotoluene <=> 2-Hydroxylamino-4,6-dinitrotoluene. Trinitrotoluene + 2 NADH + 2 H+ <=> 2-Hydroxylamino-4,6-dinitrotoluene + 2 NAD+ + H2O (R08042, EC 1.-.-.-). Catalysed by N-ethylmaleimide reductase: Palpr_2652.

## Other genes on the map
Palpr_2280: RbsD or FucU transport [K02431; EC 5.1.3.29]
Palpr_0798: Cupin 2 conserved barrel domain protein [K26933; EC 4.2.99.25]

## Modules complete in this genome
Pentose phosphate pathway (Pentose phosphate cycle) (M00004)
Pentose phosphate pathway, oxidative phase, glucose-6P => ribulose-5P (M00006)
Pentose phosphate pathway, non-oxidative phase, fructose-6P => ribose-5P (M00007)
Phosphate acetyltransferase-acetate kinase pathway, acetyl-CoA => acetate (M00579)
CAM (Crassulacean acid metabolism), light (M00169)
Nitrogen fixation, nitrogen => ammonia (M00175)

## Related pathways
Glycolysis / Gluconeogenesis; Citrate cycle (TCA cycle); Pentose phosphate pathway; Pentose and glucuronate interconversions; Fructose and mannose metabolism; Ascorbate and aldarate metabolism; Purine metabolism; Glycine, serine and threonine metabolism; Lysine biosynthesis; Tyrosine metabolism; Phenylalanine metabolism; Benzoate degradation; Phosphonate and phosphinate metabolism; Inositol phosphate metabolism; Pyruvate metabolism; Glyoxylate and dicarboxylate metabolism; Nitrotoluene degradation; Methane metabolism; Carbon fixation by Calvin cycle; Other carbon fixation pathways; Vitamin B6 metabolism; Nicotinate and nicotinamide metabolism; Nitrogen metabolism; Sulfur metabolism
